Prokaryote_Universal (emmamglass/reconstructor): poly(ribitol phosphate) wall teichoic acid biosynthesis I (B. subtilis)
Organism: an organism or community that the file does not name
7 reactions.
The model file names no subsystems; reactions are grouped by the subsystem or pathway that their identifiers have in BiGG, VMH, KEGG or MetaCyc, so a group may be only a fragment of its pathway.

- UDP-N-acetyl-D-mannosamine + Undecaprenyl diphospho N-acetyl-glucosamine ⇌ UDP + N-Acetyl-beta-D-mannosaminyl-1,4-N-acetyl-D- glucosaminyldiphosphoundecaprenol in the cytosol. Udp-N-Acetyl-D-Mannosamine:N-Acetyl-Beta-D-Glucosaminyldiphosphoundecaprenol Beta-1,4-N-Acetylmannosaminyltransferase (EC 2.4.1.187), no gene assigned.
- CDPglycerol + N-Acetyl-beta-D-mannosaminyl-1,4-N-acetyl-D- glucosaminyldiphosphoundecaprenol ⇌ CMP + H+ + 4-O-[(2R)-glycerophospho]-N-acetyl-beta-D-mannosaminyl-(1->4)-N-acetyl-alpha-D-glucosaminyl-diphospho-ditrans,octacis-undecaprenol in the cytosol. TEICHOICSYN3-RXN (EC 2.7.8.-, 2.7.8.44), no gene assigned.
- CDP-ribitol + 4-O-[(2R)-glycerophospho]-N-acetyl-beta-D-mannosaminyl-(1->4)-N-acetyl-alpha-D-glucosaminyl-diphospho-ditrans,octacis-undecaprenol ⇌ CMP + H+ + 4-O-[1-D-ribitylphospho-(2R)-1-glycerophospho]-N-acetyl-beta-D-mannosaminyl-(1->4)-N-acetyl-alpha-D-glucosaminyl-diphospho-ditrans,octacis-undecaprenol in the cytosol. rxn41473_c (EC 2.7.8.46), no gene assigned.
- Ribitol 5-phosphate + NAD(P)+ ⇌ H+ + D-Ribulose5-phosphate + NADH-P-OR-NOP in the cytosol. D-ribitol-5-phosphate:NAD(P)+ 2-oxidoreductase (EC 1.1.1.137), no gene assigned.
- UDP-glucose + (Rib-ol-P)n-Rib-ol-P-Gro-P-ManNAc-GlcNAc-PP-undecaprenol ⇌ UDP + (2-Glc-Rib-ol)n-Rib-ol-P-Gro-P-ManNAc-GlcNAc-PP-undecaprenol in the cytosol. rxn45930_c (EC 2.4.1.53), no gene assigned.
- 1-Phosphatidyl-2-O-D-Ala-Glycerol + (2-Glc-Rib-ol)n-Rib-ol-P-Gro-P-ManNAc-GlcNAc-PP-undecaprenol ⇌ L-1-PHOSPHATIDYL-GLYCEROL + 4-O-[4-O-(D-alanyl)-2-O-(beta-D-glucosyl)-ribityl]n-(ribityl)-(2R)-glycerophospho]-N-acetyl-beta-D-mannosaminyl-(1->4)-N-acetyl-alpha-D-glucosaminyl-diphospho-ditrans,octacis-undecaprenol in the cytosol. rxn45447_c, no gene assigned.
- H2O + GlcNAc-(1->4)-MurNAc-pentapeptide-diphosphoundecaprenol + 4-O-[4-O-(D-alanyl)-2-O-(beta-D-glucosyl)-ribityl]n-(ribityl)-(2R)-glycerophospho]-N-acetyl-beta-D-mannosaminyl-(1->4)-N-acetyl-alpha-D-glucosaminyl-diphospho-ditrans,octacis-undecaprenol ⇌ H+ + Bactoprenyl diphosphate + (2Z,6Z,10Z,14Z,18Z,22Z,26Z,30Z,34E,38E)-3,7,11,15,19,23,27,31,35,39,43-undecamethyltetratetraconta-2,6,10,14,18,22,26,30,34,38,42-undecaen-1-yl phosphate + Rbo-P-Teichoic-Bacillus-peptidoglycan in the cytosol. rxn48016_c, no gene assigned.